beta-Alanine metabolism in Thermoanaerobacterium thermosaccharolyticum (strain ATCC 7956 / DSM 571 / NCIB 9385 / NCA 3814)
Subsystem of Path2Models BMID000000141508, a genome-scale metabolic model of Thermoanaerobacterium thermosaccharolyticum (strain ATCC 7956 / DSM 571 / NCIB 9385 / NCA 3814). It holds 6 reactions and 7 genes.
The model assigns no subsystems; reactions are grouped by the KEGG pathway of their KEGG reaction, so a group may be only a fragment of its pathway. Arrows are two-way because the pipeline did not curate directions.

reaction | equation | compartment | EC | gene rule | PMID
MNXR4895_i: S-adenosylmethioninamine:spermidine 3-aminopropyltransferase | H(+) + 5'-S-methyl-5'-thioadenosine + spermine(4+) <-> spermidine(3+) + S-adenosylmethioninaminium | intracellular | 2.5.1.16, 2.5.1.22 | speE | -
MNXR4088_i: (R)-Pantoate:beta-alanine ligase (AMP-forming) | H(+) + diphosphate(3-) + AMP + (R)-pantothenate <-> beta-alanine zwitterion + ATP + (R)-pantoate | intracellular | 6.3.2.1 | panC or MetaCyc_GHGH_2297_MONOMER | -
MNXR855_i: L-aspartate 1-carboxy-lyase (beta-alanine-forming) | H(+) + L-aspartate(1-) <-> CO(2) + beta-alanine zwitterion | intracellular | 4.1.1.11, 4.1.1.15 | panD or MetaCyc_GHGH_2298_MONOMER | -
MNXR5290_i: N-Carbamoyl-beta-alanine amidohydrolase | 2 H(+) + H2O + N-carbamoyl-beta-alaninate <-> CO(2) + beta-alanine zwitterion + NH4(+) | intracellular | 3.5.1.6 | - | -
MNXR1810_i: 5,6-Dihydrouracil:NADP+ oxidoreductase | H(+) + uracil + NADPH <-> NADP(+) + 5,6-dihydrouracil | intracellular | 1.3.1.1, 1.3.1.2 | - | -
MNXR1580_i: 5,6-Dihydrouracil amidohydrolase | H2O + 5,6-dihydrouracil <-> H(+) + N-carbamoyl-beta-alaninate | intracellular | 3.5.2.2 | MetaCyc_GHGH_1764_MONOMER or MetaCyc_GHGH_2550_MONOMER | -

Genes: speE, panC, MetaCyc_GHGH_2297_MONOMER, panD, MetaCyc_GHGH_2298_MONOMER, MetaCyc_GHGH_1764_MONOMER, MetaCyc_GHGH_2550_MONOMER